ecHuman-GEM-isozyme (HanhanXioyoge/ECOMAP): Reactions with no subsystem (part 29 of 94)
Organism: Homo sapiens
22044 reactions and 1890 genes.

7288. acyl-CoA:1-acyl-sn-glycerol-3-phosphate 2-O-acyltransferase, EC 2.3.1.51
   1-acylglycerol-3P pool + acyl-CoA pool -> CoA + phosphatidate-LD-PE pool  (cytosol)
   Genes: MBOAT1

7289. acyl-CoA:1-acyl-sn-glycerol-3-phosphate 2-O-acyltransferase, EC 2.3.1.51
   1-acylglycerol-3P pool + acyl-CoA pool -> CoA + phosphatidate-LD-PE pool  (cytosol)
   Genes: LCLAT1

7290. acyl-CoA:1-acyl-sn-glycerol-3-phosphate 2-O-acyltransferase, EC 2.3.1.51
   1-acylglycerol-3P pool + acyl-CoA pool -> CoA + phosphatidate-LD-PE pool  (cytosol)
   Genes: AGPAT1

7291. acyl-CoA:1-acyl-sn-glycerol-3-phosphate 2-O-acyltransferase, EC 2.3.1.51
   1-acylglycerol-3P pool + acyl-CoA pool -> CoA + phosphatidate-LD-PS pool  (cytosol)
   Genes: ABHD5

7292. 1,2-diacyl-sn-glycerol 3-phosphate phosphohydrolase, EC 3.1.3.4
   H2O + phosphatidate-LD-PS pool -> 1,2-diacylglycerol-LD-PS pool + Pi  (cytosol)
   Genes: PLPP1

7293. CDPethanolamine:1,2-diacylglycerol ethanolaminephosphotransferase, EC 2.7.8.1
   1,2-diacylglycerol-LD-PS pool + CDP-ethanolamine -> CMP + H+ + PE-PS-LD pool  (cytosol)
   Genes: SELENOI

7294. 1,2-diacyl-sn-glycerol acylhydrolase, EC 3.1.1.3
   1,2-diacylglycerol-LD-PS pool + H2O -> 1-acylglycerol-LD-PS pool + H+ + fatty acid pool  (cytosol)
   Genes: PNPLA4

7295. ATP:acylglycerol 3-phosphotransferase, EC 2.7.1.94
   1-acylglycerol-LD-PS pool + ATP -> ADP + H+ + 1-acylglycerol-3P pool  (cytosol)
   Genes: AGK

7296. acyl-CoA:1-acyl-sn-glycerol-3-phosphate 2-O-acyltransferase, EC 2.3.1.51
   1-acylglycerol-3P pool + acyl-CoA pool -> CoA + phosphatidate-LD-PS pool  (cytosol)
   Genes: AGPAT4

7297. 1,2-diacyl-sn-glycerol 3-phosphate phosphohydrolase, EC 3.1.3.4
   H2O + phosphatidate-LD-PS pool -> 1,2-diacylglycerol-LD-PS pool + Pi  (cytosol)
   Genes: PLPP3

7298. 1,2-diacyl-sn-glycerol acylhydrolase, EC 3.1.1.3
   1,2-diacylglycerol-LD-PS pool + H2O -> 1-acylglycerol-LD-PS pool + H+ + fatty acid pool  (cytosol)
   Genes: PNLIP

7299. 1-acylglycerol acylhydrolase, EC 3.1.1.23
   1-acylglycerol-LD-PS pool + H2O -> glycerol + H+ + fatty acid pool  (cytosol)
   Genes: MGLL

7300. 1-acylglycerol acylhydrolase, EC 3.1.1.23
   1-acylglycerol-LD-PS pool + H2O -> glycerol + H+ + fatty acid pool  (cytosol)
   Genes: ABHD12

7301. 1-acylglycerol acylhydrolase, EC 3.1.1.23
   1-acylglycerol-LD-PS pool + H2O -> glycerol + H+ + fatty acid pool  (cytosol)
   Genes: ABHD6

7302. 1,2-diacyl-sn-glycerol acylhydrolase, EC 3.1.1.3
   1,2-diacylglycerol-LD-PS pool + H2O -> 1-acylglycerol-LD-PS pool + H+ + fatty acid pool  (cytosol)
   Genes: PNPLA2

7303. 1,2-diacyl-sn-glycerol acylhydrolase, EC 3.1.1.3
   1,2-diacylglycerol-LD-PS pool + H2O -> 1-acylglycerol-LD-PS pool + H+ + fatty acid pool  (cytosol)
   Genes: LIPF

7304. 1,2-diacyl-sn-glycerol acylhydrolase, EC 3.1.1.3
   1,2-diacylglycerol-LD-PS pool + H2O -> 1-acylglycerol-LD-PS pool + H+ + fatty acid pool  (cytosol)
   Genes: PNLIPRP1

7305. 1,2-diacyl-sn-glycerol acylhydrolase, EC 3.1.1.3
   1,2-diacylglycerol-LD-PS pool + H2O -> 1-acylglycerol-LD-PS pool + H+ + fatty acid pool  (cytosol)
   Genes: PNLIPRP3

7306. 1,2-diacyl-sn-glycerol acylhydrolase, EC 3.1.1.3
   1,2-diacylglycerol-LD-PS pool + H2O -> 1-acylglycerol-LD-PS pool + H+ + fatty acid pool  (cytosol)
   Genes: PNLIPRP2

7307. 1,2-diacyl-sn-glycerol acylhydrolase, EC 3.1.1.3
   1,2-diacylglycerol-LD-PS pool + H2O -> 1-acylglycerol-LD-PS pool + H+ + fatty acid pool  (cytosol)
   Genes: LIPE

7308. 1,2-diacyl-sn-glycerol acylhydrolase, EC 3.1.1.3
   1,2-diacylglycerol-LD-PS pool + H2O -> 1-acylglycerol-LD-PS pool + H+ + fatty acid pool  (cytosol)
   Genes: PNPLA3

7309. 1,2-diacyl-sn-glycerol acylhydrolase, EC 3.1.1.3
   1,2-diacylglycerol-LD-PS pool + H2O -> 1-acylglycerol-LD-PS pool + H+ + fatty acid pool  (cytosol)
   Genes: LIPG

7310. 1,2-diacyl-sn-glycerol acylhydrolase, EC 3.1.1.3
   1,2-diacylglycerol-LD-PS pool + H2O -> 1-acylglycerol-LD-PS pool + H+ + fatty acid pool  (cytosol)
   Genes: AADAC

7311. 1,2-diacyl-sn-glycerol acylhydrolase, EC 3.1.1.3
   1,2-diacylglycerol-LD-PS pool + H2O -> 1-acylglycerol-LD-PS pool + H+ + fatty acid pool  (cytosol)
   Genes: DAGLA

7312. 1,2-diacyl-sn-glycerol acylhydrolase, EC 3.1.1.3
   1,2-diacylglycerol-LD-PS pool + H2O -> 1-acylglycerol-LD-PS pool + H+ + fatty acid pool  (cytosol)
   Genes: DAGLB

7313. 1,2-diacyl-sn-glycerol acylhydrolase, EC 3.1.1.3
   1,2-diacylglycerol-LD-PS pool + H2O -> 1-acylglycerol-LD-PS pool + H+ + fatty acid pool  (cytosol)
   Genes: LIPC

7314. 1,2-diacyl-sn-glycerol acylhydrolase, EC 3.1.1.3
   1,2-diacylglycerol-LD-PS pool + H2O -> 1-acylglycerol-LD-PS pool + H+ + fatty acid pool  (cytosol)
   Genes: CEL

7315. 1,2-diacyl-sn-glycerol 3-phosphate phosphohydrolase, EC 3.1.3.4
   H2O + phosphatidate-LD-PS pool -> 1,2-diacylglycerol-LD-PS pool + Pi  (cytosol)
   Genes: PLPP4

7316. 1,2-diacyl-sn-glycerol 3-phosphate phosphohydrolase, EC 3.1.3.4
   H2O + phosphatidate-LD-PS pool -> 1,2-diacylglycerol-LD-PS pool + Pi  (cytosol)
   Genes: LPIN2

7317. 1,2-diacyl-sn-glycerol 3-phosphate phosphohydrolase, EC 3.1.3.4
   H2O + phosphatidate-LD-PS pool -> 1,2-diacylglycerol-LD-PS pool + Pi  (cytosol)
   Genes: PLPPR2

7318. 1,2-diacyl-sn-glycerol 3-phosphate phosphohydrolase, EC 3.1.3.4
   H2O + phosphatidate-LD-PS pool -> 1,2-diacylglycerol-LD-PS pool + Pi  (cytosol)
   Genes: PLPPR4

7319. 1,2-diacyl-sn-glycerol 3-phosphate phosphohydrolase, EC 3.1.3.4
   H2O + phosphatidate-LD-PS pool -> 1,2-diacylglycerol-LD-PS pool + Pi  (cytosol)
   Genes: PLPPR3

7320. 1,2-diacyl-sn-glycerol 3-phosphate phosphohydrolase, EC 3.1.3.4
   H2O + phosphatidate-LD-PS pool -> 1,2-diacylglycerol-LD-PS pool + Pi  (cytosol)
   Genes: LPIN3

7321. 1,2-diacyl-sn-glycerol 3-phosphate phosphohydrolase, EC 3.1.3.4
   H2O + phosphatidate-LD-PS pool -> 1,2-diacylglycerol-LD-PS pool + Pi  (cytosol)
   Genes: LPIN1

7322. 1,2-diacyl-sn-glycerol 3-phosphate phosphohydrolase, EC 3.1.3.4
   H2O + phosphatidate-LD-PS pool -> 1,2-diacylglycerol-LD-PS pool + Pi  (cytosol)
   Genes: PLPP2

7323. 1,2-diacyl-sn-glycerol 3-phosphate phosphohydrolase, EC 3.1.3.4
   H2O + phosphatidate-LD-PS pool -> 1,2-diacylglycerol-LD-PS pool + Pi  (cytosol)
   Genes: PLPP5

7324. acyl-CoA:1-acyl-sn-glycerol-3-phosphate 2-O-acyltransferase, EC 2.3.1.51
   1-acylglycerol-3P pool + acyl-CoA pool -> CoA + phosphatidate-LD-PS pool  (cytosol)
   Genes: MBOAT2

7325. acyl-CoA:1-acyl-sn-glycerol-3-phosphate 2-O-acyltransferase, EC 2.3.1.51
   1-acylglycerol-3P pool + acyl-CoA pool -> CoA + phosphatidate-LD-PS pool  (cytosol)
   Genes: AGPAT5

7326. acyl-CoA:1-acyl-sn-glycerol-3-phosphate 2-O-acyltransferase, EC 2.3.1.51
   1-acylglycerol-3P pool + acyl-CoA pool -> CoA + phosphatidate-LD-PS pool  (cytosol)
   Genes: AGPAT3

7327. acyl-CoA:1-acyl-sn-glycerol-3-phosphate 2-O-acyltransferase, EC 2.3.1.51
   1-acylglycerol-3P pool + acyl-CoA pool -> CoA + phosphatidate-LD-PS pool  (cytosol)
   Genes: AGPAT2

7328. acyl-CoA:1-acyl-sn-glycerol-3-phosphate 2-O-acyltransferase, EC 2.3.1.51
   1-acylglycerol-3P pool + acyl-CoA pool -> CoA + phosphatidate-LD-PS pool  (cytosol)
   Genes: MBOAT1

7329. acyl-CoA:1-acyl-sn-glycerol-3-phosphate 2-O-acyltransferase, EC 2.3.1.51
   1-acylglycerol-3P pool + acyl-CoA pool -> CoA + phosphatidate-LD-PS pool  (cytosol)
   Genes: LCLAT1

7330. acyl-CoA:1-acyl-sn-glycerol-3-phosphate 2-O-acyltransferase, EC 2.3.1.51
   1-acylglycerol-3P pool + acyl-CoA pool -> CoA + phosphatidate-LD-PS pool  (cytosol)
   Genes: AGPAT1

7331. acyl-CoA:1-acyl-sn-glycerol-3-phosphate 2-O-acyltransferase, EC 2.3.1.51
   1-acylglycerol-3P pool + acyl-CoA pool -> CoA + phosphatidate-LD-PI pool  (cytosol)
   Genes: ABHD5

7332. 1,2-diacyl-sn-glycerol 3-phosphate phosphohydrolase, EC 3.1.3.4
   H2O + phosphatidate-LD-PI pool -> 1,2-diacylglycerol-LD-PI pool + Pi  (cytosol)
   Genes: PLPP1

7333. 1,2-diacyl-sn-glycerol acylhydrolase, EC 3.1.1.3
   1,2-diacylglycerol-LD-PI pool + H2O -> 1-acylglycerol-LD-PI pool + H+ + fatty acid pool  (cytosol)
   Genes: PNLIP

7334. 1-acylglycerol acylhydrolase, EC 3.1.1.23
   1-acylglycerol-LD-PI pool + H2O -> glycerol + H+ + fatty acid pool  (cytosol)
   Genes: MGLL

7335. 1-acylglycerol acylhydrolase, EC 3.1.1.23
   1-acylglycerol-LD-PI pool + H2O -> glycerol + H+ + fatty acid pool  (cytosol)
   Genes: ABHD12

7336. 1-acylglycerol acylhydrolase, EC 3.1.1.23
   1-acylglycerol-LD-PI pool + H2O -> glycerol + H+ + fatty acid pool  (cytosol)
   Genes: ABHD6

7337. 1,2-diacyl-sn-glycerol acylhydrolase, EC 3.1.1.3
   1,2-diacylglycerol-LD-PI pool + H2O -> 1-acylglycerol-LD-PI pool + H+ + fatty acid pool  (cytosol)
   Genes: PNPLA2

7338. 1,2-diacyl-sn-glycerol acylhydrolase, EC 3.1.1.3
   1,2-diacylglycerol-LD-PI pool + H2O -> 1-acylglycerol-LD-PI pool + H+ + fatty acid pool  (cytosol)
   Genes: LIPF

7339. 1,2-diacyl-sn-glycerol acylhydrolase, EC 3.1.1.3
   1,2-diacylglycerol-LD-PI pool + H2O -> 1-acylglycerol-LD-PI pool + H+ + fatty acid pool  (cytosol)
   Genes: PNLIPRP1

7340. 1,2-diacyl-sn-glycerol acylhydrolase, EC 3.1.1.3
   1,2-diacylglycerol-LD-PI pool + H2O -> 1-acylglycerol-LD-PI pool + H+ + fatty acid pool  (cytosol)
   Genes: PNLIPRP3

7341. 1,2-diacyl-sn-glycerol acylhydrolase, EC 3.1.1.3
   1,2-diacylglycerol-LD-PI pool + H2O -> 1-acylglycerol-LD-PI pool + H+ + fatty acid pool  (cytosol)
   Genes: PNLIPRP2

7342. 1,2-diacyl-sn-glycerol acylhydrolase, EC 3.1.1.3
   1,2-diacylglycerol-LD-PI pool + H2O -> 1-acylglycerol-LD-PI pool + H+ + fatty acid pool  (cytosol)
   Genes: LIPE

7343. 1,2-diacyl-sn-glycerol acylhydrolase, EC 3.1.1.3
   1,2-diacylglycerol-LD-PI pool + H2O -> 1-acylglycerol-LD-PI pool + H+ + fatty acid pool  (cytosol)
   Genes: PNPLA3

7344. 1,2-diacyl-sn-glycerol acylhydrolase, EC 3.1.1.3
   1,2-diacylglycerol-LD-PI pool + H2O -> 1-acylglycerol-LD-PI pool + H+ + fatty acid pool  (cytosol)
   Genes: LIPG

7345. 1,2-diacyl-sn-glycerol acylhydrolase, EC 3.1.1.3
   1,2-diacylglycerol-LD-PI pool + H2O -> 1-acylglycerol-LD-PI pool + H+ + fatty acid pool  (cytosol)
   Genes: AADAC

7346. 1,2-diacyl-sn-glycerol acylhydrolase, EC 3.1.1.3
   1,2-diacylglycerol-LD-PI pool + H2O -> 1-acylglycerol-LD-PI pool + H+ + fatty acid pool  (cytosol)
   Genes: DAGLA

7347. 1,2-diacyl-sn-glycerol acylhydrolase, EC 3.1.1.3
   1,2-diacylglycerol-LD-PI pool + H2O -> 1-acylglycerol-LD-PI pool + H+ + fatty acid pool  (cytosol)
   Genes: DAGLB

7348. 1,2-diacyl-sn-glycerol acylhydrolase, EC 3.1.1.3
   1,2-diacylglycerol-LD-PI pool + H2O -> 1-acylglycerol-LD-PI pool + H+ + fatty acid pool  (cytosol)
   Genes: LIPC

7349. 1,2-diacyl-sn-glycerol acylhydrolase, EC 3.1.1.3
   1,2-diacylglycerol-LD-PI pool + H2O -> 1-acylglycerol-LD-PI pool + H+ + fatty acid pool  (cytosol)
   Genes: CEL

7350. 1,2-diacyl-sn-glycerol 3-phosphate phosphohydrolase, EC 3.1.3.4
   H2O + phosphatidate-LD-PI pool -> 1,2-diacylglycerol-LD-PI pool + Pi  (cytosol)
   Genes: PLPP3

7351. 1,2-diacyl-sn-glycerol 3-phosphate phosphohydrolase, EC 3.1.3.4
   H2O + phosphatidate-LD-PI pool -> 1,2-diacylglycerol-LD-PI pool + Pi  (cytosol)
   Genes: PLPP4

7352. 1,2-diacyl-sn-glycerol 3-phosphate phosphohydrolase, EC 3.1.3.4
   H2O + phosphatidate-LD-PI pool -> 1,2-diacylglycerol-LD-PI pool + Pi  (cytosol)
   Genes: LPIN2

7353. 1,2-diacyl-sn-glycerol 3-phosphate phosphohydrolase, EC 3.1.3.4
   H2O + phosphatidate-LD-PI pool -> 1,2-diacylglycerol-LD-PI pool + Pi  (cytosol)
   Genes: PLPPR2

7354. 1,2-diacyl-sn-glycerol 3-phosphate phosphohydrolase, EC 3.1.3.4
   H2O + phosphatidate-LD-PI pool -> 1,2-diacylglycerol-LD-PI pool + Pi  (cytosol)
   Genes: PLPPR4

7355. 1,2-diacyl-sn-glycerol 3-phosphate phosphohydrolase, EC 3.1.3.4
   H2O + phosphatidate-LD-PI pool -> 1,2-diacylglycerol-LD-PI pool + Pi  (cytosol)
   Genes: PLPPR3

7356. 1,2-diacyl-sn-glycerol 3-phosphate phosphohydrolase, EC 3.1.3.4
   H2O + phosphatidate-LD-PI pool -> 1,2-diacylglycerol-LD-PI pool + Pi  (cytosol)
   Genes: LPIN3

7357. 1,2-diacyl-sn-glycerol 3-phosphate phosphohydrolase, EC 3.1.3.4
   H2O + phosphatidate-LD-PI pool -> 1,2-diacylglycerol-LD-PI pool + Pi  (cytosol)
   Genes: LPIN1

7358. 1,2-diacyl-sn-glycerol 3-phosphate phosphohydrolase, EC 3.1.3.4
   H2O + phosphatidate-LD-PI pool -> 1,2-diacylglycerol-LD-PI pool + Pi  (cytosol)
   Genes: PLPP2

7359. 1,2-diacyl-sn-glycerol 3-phosphate phosphohydrolase, EC 3.1.3.4
   H2O + phosphatidate-LD-PI pool -> 1,2-diacylglycerol-LD-PI pool + Pi  (cytosol)
   Genes: PLPP5

7360. acyl-CoA:1-acyl-sn-glycerol-3-phosphate 2-O-acyltransferase, EC 2.3.1.51
   1-acylglycerol-3P pool + acyl-CoA pool -> CoA + phosphatidate-LD-PI pool  (cytosol)
   Genes: AGPAT4

7361. acyl-CoA:1-acyl-sn-glycerol-3-phosphate 2-O-acyltransferase, EC 2.3.1.51
   1-acylglycerol-3P pool + acyl-CoA pool -> CoA + phosphatidate-LD-PI pool  (cytosol)
   Genes: MBOAT2

7362. acyl-CoA:1-acyl-sn-glycerol-3-phosphate 2-O-acyltransferase, EC 2.3.1.51
   1-acylglycerol-3P pool + acyl-CoA pool -> CoA + phosphatidate-LD-PI pool  (cytosol)
   Genes: AGPAT5

7363. acyl-CoA:1-acyl-sn-glycerol-3-phosphate 2-O-acyltransferase, EC 2.3.1.51
   1-acylglycerol-3P pool + acyl-CoA pool -> CoA + phosphatidate-LD-PI pool  (cytosol)
   Genes: AGPAT3

7364. acyl-CoA:1-acyl-sn-glycerol-3-phosphate 2-O-acyltransferase, EC 2.3.1.51
   1-acylglycerol-3P pool + acyl-CoA pool -> CoA + phosphatidate-LD-PI pool  (cytosol)
   Genes: AGPAT2

7365. acyl-CoA:1-acyl-sn-glycerol-3-phosphate 2-O-acyltransferase, EC 2.3.1.51
   1-acylglycerol-3P pool + acyl-CoA pool -> CoA + phosphatidate-LD-PI pool  (cytosol)
   Genes: MBOAT1

7366. acyl-CoA:1-acyl-sn-glycerol-3-phosphate 2-O-acyltransferase, EC 2.3.1.51
   1-acylglycerol-3P pool + acyl-CoA pool -> CoA + phosphatidate-LD-PI pool  (cytosol)
   Genes: LCLAT1

7367. acyl-CoA:1-acyl-sn-glycerol-3-phosphate 2-O-acyltransferase, EC 2.3.1.51
   1-acylglycerol-3P pool + acyl-CoA pool -> CoA + phosphatidate-LD-PI pool  (cytosol)
   Genes: AGPAT1

7368. acyl-CoA:1-acyl-sn-glycerol-3-phosphate 2-O-acyltransferase, EC 2.3.1.51
   1-acylglycerol-3P pool + acyl-CoA pool -> CoA + phosphatidate-LD-SM pool  (cytosol)
   Genes: ABHD5

7369. 1,2-diacyl-sn-glycerol 3-phosphate phosphohydrolase, EC 3.1.3.4
   H2O + phosphatidate-LD-SM pool -> 1,2-diacylglycerol-LD-SM pool + Pi  (cytosol)
   Genes: PLPP1

7370. 1,2-diacyl-sn-glycerol acylhydrolase, EC 3.1.1.3
   1,2-diacylglycerol-LD-SM pool + H2O -> 1-acylglycerol-LD-SM pool + H+ + fatty acid pool  (cytosol)
   Genes: PNPLA4

7371. ATP:acylglycerol 3-phosphotransferase, EC 2.7.1.94
   1-acylglycerol-LD-SM pool + ATP -> ADP + H+ + 1-acylglycerol-3P pool  (cytosol)
   Genes: AGK

7372. acyl-CoA:1-acyl-sn-glycerol-3-phosphate 2-O-acyltransferase, EC 2.3.1.51
   1-acylglycerol-3P pool + acyl-CoA pool -> CoA + phosphatidate-LD-SM pool  (cytosol)
   Genes: AGPAT4

7373. 1,2-diacyl-sn-glycerol 3-phosphate phosphohydrolase, EC 3.1.3.4
   H2O + phosphatidate-LD-SM pool -> 1,2-diacylglycerol-LD-SM pool + Pi  (cytosol)
   Genes: PLPP3

7374. 1,2-diacyl-sn-glycerol acylhydrolase, EC 3.1.1.3
   1,2-diacylglycerol-LD-SM pool + H2O -> 1-acylglycerol-LD-SM pool + H+ + fatty acid pool  (cytosol)
   Genes: PNLIP

7375. 1-acylglycerol acylhydrolase, EC 3.1.1.23
   1-acylglycerol-LD-SM pool + H2O -> glycerol + H+ + fatty acid pool  (cytosol)
   Genes: MGLL

7376. 1-acylglycerol acylhydrolase, EC 3.1.1.23
   1-acylglycerol-LD-SM pool + H2O -> glycerol + H+ + fatty acid pool  (cytosol)
   Genes: ABHD12

7377. 1-acylglycerol acylhydrolase, EC 3.1.1.23
   1-acylglycerol-LD-SM pool + H2O -> glycerol + H+ + fatty acid pool  (cytosol)
   Genes: ABHD6

7378. 1,2-diacyl-sn-glycerol acylhydrolase, EC 3.1.1.3
   1,2-diacylglycerol-LD-SM pool + H2O -> 1-acylglycerol-LD-SM pool + H+ + fatty acid pool  (cytosol)
   Genes: PNPLA2

7379. 1,2-diacyl-sn-glycerol acylhydrolase, EC 3.1.1.3
   1,2-diacylglycerol-LD-SM pool + H2O -> 1-acylglycerol-LD-SM pool + H+ + fatty acid pool  (cytosol)
   Genes: LIPF

7380. 1,2-diacyl-sn-glycerol acylhydrolase, EC 3.1.1.3
   1,2-diacylglycerol-LD-SM pool + H2O -> 1-acylglycerol-LD-SM pool + H+ + fatty acid pool  (cytosol)
   Genes: PNLIPRP1

7381. 1,2-diacyl-sn-glycerol acylhydrolase, EC 3.1.1.3
   1,2-diacylglycerol-LD-SM pool + H2O -> 1-acylglycerol-LD-SM pool + H+ + fatty acid pool  (cytosol)
   Genes: PNLIPRP3

7382. 1,2-diacyl-sn-glycerol acylhydrolase, EC 3.1.1.3
   1,2-diacylglycerol-LD-SM pool + H2O -> 1-acylglycerol-LD-SM pool + H+ + fatty acid pool  (cytosol)
   Genes: PNLIPRP2

7383. 1,2-diacyl-sn-glycerol acylhydrolase, EC 3.1.1.3
   1,2-diacylglycerol-LD-SM pool + H2O -> 1-acylglycerol-LD-SM pool + H+ + fatty acid pool  (cytosol)
   Genes: LIPE

7384. 1,2-diacyl-sn-glycerol acylhydrolase, EC 3.1.1.3
   1,2-diacylglycerol-LD-SM pool + H2O -> 1-acylglycerol-LD-SM pool + H+ + fatty acid pool  (cytosol)
   Genes: PNPLA3

7385. 1,2-diacyl-sn-glycerol acylhydrolase, EC 3.1.1.3
   1,2-diacylglycerol-LD-SM pool + H2O -> 1-acylglycerol-LD-SM pool + H+ + fatty acid pool  (cytosol)
   Genes: LIPG

7386. 1,2-diacyl-sn-glycerol acylhydrolase, EC 3.1.1.3
   1,2-diacylglycerol-LD-SM pool + H2O -> 1-acylglycerol-LD-SM pool + H+ + fatty acid pool  (cytosol)
   Genes: AADAC

7387. 1,2-diacyl-sn-glycerol acylhydrolase, EC 3.1.1.3
   1,2-diacylglycerol-LD-SM pool + H2O -> 1-acylglycerol-LD-SM pool + H+ + fatty acid pool  (cytosol)
   Genes: DAGLA

7388. 1,2-diacyl-sn-glycerol acylhydrolase, EC 3.1.1.3
   1,2-diacylglycerol-LD-SM pool + H2O -> 1-acylglycerol-LD-SM pool + H+ + fatty acid pool  (cytosol)
   Genes: DAGLB

7389. 1,2-diacyl-sn-glycerol acylhydrolase, EC 3.1.1.3
   1,2-diacylglycerol-LD-SM pool + H2O -> 1-acylglycerol-LD-SM pool + H+ + fatty acid pool  (cytosol)
   Genes: LIPC

7390. 1,2-diacyl-sn-glycerol acylhydrolase, EC 3.1.1.3
   1,2-diacylglycerol-LD-SM pool + H2O -> 1-acylglycerol-LD-SM pool + H+ + fatty acid pool  (cytosol)
   Genes: CEL

7391. 1,2-diacyl-sn-glycerol 3-phosphate phosphohydrolase, EC 3.1.3.4
   H2O + phosphatidate-LD-SM pool -> 1,2-diacylglycerol-LD-SM pool + Pi  (cytosol)
   Genes: PLPP4

7392. 1,2-diacyl-sn-glycerol 3-phosphate phosphohydrolase, EC 3.1.3.4
   H2O + phosphatidate-LD-SM pool -> 1,2-diacylglycerol-LD-SM pool + Pi  (cytosol)
   Genes: LPIN2

7393. 1,2-diacyl-sn-glycerol 3-phosphate phosphohydrolase, EC 3.1.3.4
   H2O + phosphatidate-LD-SM pool -> 1,2-diacylglycerol-LD-SM pool + Pi  (cytosol)
   Genes: PLPPR2

7394. 1,2-diacyl-sn-glycerol 3-phosphate phosphohydrolase, EC 3.1.3.4
   H2O + phosphatidate-LD-SM pool -> 1,2-diacylglycerol-LD-SM pool + Pi  (cytosol)
   Genes: PLPPR4

7395. 1,2-diacyl-sn-glycerol 3-phosphate phosphohydrolase, EC 3.1.3.4
   H2O + phosphatidate-LD-SM pool -> 1,2-diacylglycerol-LD-SM pool + Pi  (cytosol)
   Genes: PLPPR3

7396. 1,2-diacyl-sn-glycerol 3-phosphate phosphohydrolase, EC 3.1.3.4
   H2O + phosphatidate-LD-SM pool -> 1,2-diacylglycerol-LD-SM pool + Pi  (cytosol)
   Genes: LPIN3

7397. 1,2-diacyl-sn-glycerol 3-phosphate phosphohydrolase, EC 3.1.3.4
   H2O + phosphatidate-LD-SM pool -> 1,2-diacylglycerol-LD-SM pool + Pi  (cytosol)
   Genes: LPIN1

7398. 1,2-diacyl-sn-glycerol 3-phosphate phosphohydrolase, EC 3.1.3.4
   H2O + phosphatidate-LD-SM pool -> 1,2-diacylglycerol-LD-SM pool + Pi  (cytosol)
   Genes: PLPP2

7399. 1,2-diacyl-sn-glycerol 3-phosphate phosphohydrolase, EC 3.1.3.4
   H2O + phosphatidate-LD-SM pool -> 1,2-diacylglycerol-LD-SM pool + Pi  (cytosol)
   Genes: PLPP5

7400. acyl-CoA:1-acyl-sn-glycerol-3-phosphate 2-O-acyltransferase, EC 2.3.1.51
   1-acylglycerol-3P pool + acyl-CoA pool -> CoA + phosphatidate-LD-SM pool  (cytosol)
   Genes: MBOAT2

7401. acyl-CoA:1-acyl-sn-glycerol-3-phosphate 2-O-acyltransferase, EC 2.3.1.51
   1-acylglycerol-3P pool + acyl-CoA pool -> CoA + phosphatidate-LD-SM pool  (cytosol)
   Genes: AGPAT5

7402. acyl-CoA:1-acyl-sn-glycerol-3-phosphate 2-O-acyltransferase, EC 2.3.1.51
   1-acylglycerol-3P pool + acyl-CoA pool -> CoA + phosphatidate-LD-SM pool  (cytosol)
   Genes: AGPAT3

7403. acyl-CoA:1-acyl-sn-glycerol-3-phosphate 2-O-acyltransferase, EC 2.3.1.51
   1-acylglycerol-3P pool + acyl-CoA pool -> CoA + phosphatidate-LD-SM pool  (cytosol)
   Genes: AGPAT2

7404. acyl-CoA:1-acyl-sn-glycerol-3-phosphate 2-O-acyltransferase, EC 2.3.1.51
   1-acylglycerol-3P pool + acyl-CoA pool -> CoA + phosphatidate-LD-SM pool  (cytosol)
   Genes: MBOAT1

7405. acyl-CoA:1-acyl-sn-glycerol-3-phosphate 2-O-acyltransferase, EC 2.3.1.51
   1-acylglycerol-3P pool + acyl-CoA pool -> CoA + phosphatidate-LD-SM pool  (cytosol)
   Genes: LCLAT1

7406. acyl-CoA:1-acyl-sn-glycerol-3-phosphate 2-O-acyltransferase, EC 2.3.1.51
   1-acylglycerol-3P pool + acyl-CoA pool -> CoA + phosphatidate-LD-SM pool  (cytosol)
   Genes: AGPAT1

7407. MAR07591, EC 1.1.1.2
   NADP+ + 1-acylglycerol-3P pool -> acylglycerone-phosphate + H+ + NADPH  (cytosol)
   Genes: AKR1A1

7408. (reversible), EC 1.1.1.2
   acylglycerone-phosphate + H+ + NADPH -> NADP+ + 1-acylglycerol-3P pool  (cytosol)
   Genes: AKR1A1

7409. 1-acylglycerol-3-phosphate pool formation and breakdown
   1-acylglycerol-3P pool -> 0.0004 1-acylglycerol-3P-10,13,16,19-doco + 0.0004 1-acylglycerol-3P-10,13,16-docosa + 0.0004 1-acylglycerol-3P-10-heptade + 0.0004 1-acylglycerol-3P-11,14,17-eico + 0.0004 1-acylglycerol-3P-11,14-eicosa + 0.0004 1-acylglycerol-3P-11-docose + 0.0004 1-acylglycerol-3P-11-eico + 0.0004 1-acylglycerol-3P-12,15,18,21-tetra + 0.0004 1-acylglycerol-3P-13,16,19-doco + 0.0004 1-acylglycerol-3P-13,16-docosa + 0.0004 1-acylglycerol-3P-13-docose + 0.0004 1-acylglycerol-3P-13-eicose + 0.0004 1-acylglycerol-3P-13-octade + 0.0004 1-acylglycerol-3P-15-tetra + 0.0278 1-acylglycerol-3P-4,7,10,13,16,19-doco + 0.0038 1-acylglycerol-3P-4,7,10,13,16-docosa + 0.0116 1-acylglycerol-3P-5,8,11,14,17-eico + 0.0004 1-acylglycerol-3P-5,8,11-eico + 0.0004 1-acylglycerol-3P-5-tetrade + 0.0004 1-acylglycerol-3P-6,9,12,15,18,21-tetra + 0.0004 1-acylglycerol-3P-6,9,12,15,18-tetraco + 0.0025 1-acylglycerol-3P-6,9,12,15-octa + 0.0004 1-acylglycerol-3P-6,9-octa + 0.0059 1-acylglycerol-3P-7,10,13,16,19-docosa + 0.0014 1-acylglycerol-3P-7,10,13,16-docosa + 0.0004 1-acylglycerol-3P-7-hexade + 0.0004 1-acylglycerol-3P-7-octade + 0.0004 1-acylglycerol-3P-7-tetrade + 0.0115 1-acylglycerol-3P-8,11,14,17-eico + 0.0004 1-acylglycerol-3P-8,11-eico + 0.0004 1-acylglycerol-3P-9,12,15,18,21-tetra + 0.0004 1-acylglycerol-3P-9,12,15,18-tetraco + 0.0004 1-acylglycerol-3P-9-eicose + 0.0004 1-acylglycerol-3P-9-heptade + 0.0004 1-acylglycerol-3P-9-octade + 0.0004 1-acylglycerol-3P-9-tetrade + 0.1083 1-acylglycerol-3P-arach + 0.025 1-acylglycerol-3P-cis-vac + 0.0215 1-acylglycerol-3P-dihomo-gamma + 0.0004 1-acylglycerol-3P-docosa + 0.0004 1-acylglycerol-3P-eico + 0.0029 1-acylglycerol-3P-gamma-lin + 0.0004 1-acylglycerol-3P-heneico + 0.0004 1-acylglycerol-3P-heptade + 0.0004 1-acylglycerol-3P-hexacosa + 0.0004 1-acylglycerol-3P-hexecose + 0.0004 1-acylglycerol-3P-laur + 0.1915 1-acylglycerol-3P-lin + 0.0084 1-acylglycerol-3P-linolen + 0.0133 1-acylglycerol-3P-myrist + 0.0004 1-acylglycerol-3P-nanode + 0.1545 1-acylglycerol-3P-ol + 0.222 1-acylglycerol-3P-palm + 0.0219 1-acylglycerol-3P-palmn + 0.0004 1-acylglycerol-3P-pentade + 0.1498 1-acylglycerol-3P-stea + 0.0004 1-acylglycerol-3P-tetraco + 0.0004 1-acylglycerol-3P-trico + 0.0004 1-acylglycerol-3P-tridec  (cytosol)

7410. MAR06675_EXP_1, EC 1.2.1.36
   13-cis-retinal + H2O + NAD+ -> 13-cis-retinoate + 2 H+ + NADH  (cytosol)
   Genes: ALDH1A2

7411. (reversible), EC 1.2.1.36
   13-cis-retinoate + 2 H+ + NADH -> 13-cis-retinal + H2O + NAD+  (cytosol)
   Genes: ALDH1A2

7412. MAR06675_EXP_2, EC 1.2.1.36
   13-cis-retinal + H2O + NAD+ -> 13-cis-retinoate + 2 H+ + NADH  (cytosol)
   Genes: ALDH1A1

7413. (reversible), EC 1.2.1.36
   13-cis-retinoate + 2 H+ + NADH -> 13-cis-retinal + H2O + NAD+  (cytosol)
   Genes: ALDH1A1

7414. MAR06677, EC 1.14.-.-
   13-cis-retinal + H+ + NADPH + O2 -> 4-OH-13-cis-retinal + H2O + NADP+  (cytosol)
   Genes: CYP26A1

7415. MAR08699
   13-cis-retinal + H2O + NADP+ -> 13-cis-retinoate + 2 H+ + NADPH  (cytosol)

7416. MAR06679_EXP_1, EC 2.4.1.17
   13-cis-retinoate + UDP-glucuronate -> 13-cis-retinoyl-glucuronide + UDP  (cytosol)
   Genes: UGT2B10

7417. MAR06679_EXP_10, EC 2.4.1.17
   13-cis-retinoate + UDP-glucuronate -> 13-cis-retinoyl-glucuronide + UDP  (cytosol)
   Genes: UGT2B15

7418. MAR06679_EXP_11, EC 2.4.1.17
   13-cis-retinoate + UDP-glucuronate -> 13-cis-retinoyl-glucuronide + UDP  (cytosol)
   Genes: UGT2B17

7419. MAR06679_EXP_12, EC 2.4.1.17
   13-cis-retinoate + UDP-glucuronate -> 13-cis-retinoyl-glucuronide + UDP  (cytosol)
   Genes: UGT2B11

7420. MAR06679_EXP_13, EC 2.4.1.17
   13-cis-retinoate + UDP-glucuronate -> 13-cis-retinoyl-glucuronide + UDP  (cytosol)
   Genes: UGT1A9

7421. MAR06679_EXP_14, EC 2.4.1.17
   13-cis-retinoate + UDP-glucuronate -> 13-cis-retinoyl-glucuronide + UDP  (cytosol)
   Genes: UGT1A1

7422. MAR06679_EXP_15, EC 2.4.1.17
   13-cis-retinoate + UDP-glucuronate -> 13-cis-retinoyl-glucuronide + UDP  (cytosol)
   Genes: UGT1A8

7423. MAR06679_EXP_16, EC 2.4.1.17
   13-cis-retinoate + UDP-glucuronate -> 13-cis-retinoyl-glucuronide + UDP  (cytosol)
   Genes: UGT1A10

7424. MAR06679_EXP_17, EC 2.4.1.17
   13-cis-retinoate + UDP-glucuronate -> 13-cis-retinoyl-glucuronide + UDP  (cytosol)
   Genes: UGT1A7

7425. MAR06679_EXP_18, EC 2.4.1.17
   13-cis-retinoate + UDP-glucuronate -> 13-cis-retinoyl-glucuronide + UDP  (cytosol)
   Genes: UGT1A4

7426. MAR06679_EXP_19, EC 2.4.1.17
   13-cis-retinoate + UDP-glucuronate -> 13-cis-retinoyl-glucuronide + UDP  (cytosol)
   Genes: UGT1A3

7427. MAR06679_EXP_2, EC 2.4.1.17
   13-cis-retinoate + UDP-glucuronate -> 13-cis-retinoyl-glucuronide + UDP  (cytosol)
   Genes: UGT2A3

7428. MAR06679_EXP_20, EC 2.4.1.17
   13-cis-retinoate + UDP-glucuronate -> 13-cis-retinoyl-glucuronide + UDP  (cytosol)
   Genes: UGT1A5

7429. MAR06679_EXP_3, EC 2.4.1.17
   13-cis-retinoate + UDP-glucuronate -> 13-cis-retinoyl-glucuronide + UDP  (cytosol)
   Genes: UGT2B28

7430. MAR06679_EXP_4, EC 2.4.1.17
   13-cis-retinoate + UDP-glucuronate -> 13-cis-retinoyl-glucuronide + UDP  (cytosol)
   Genes: UGT3A1

7431. MAR06679_EXP_5, EC 2.4.1.17
   13-cis-retinoate + UDP-glucuronate -> 13-cis-retinoyl-glucuronide + UDP  (cytosol)
   Genes: UGT2B4

7432. MAR06679_EXP_6, EC 2.4.1.17
   13-cis-retinoate + UDP-glucuronate -> 13-cis-retinoyl-glucuronide + UDP  (cytosol)
   Genes: UGT1A6

7433. MAR06679_EXP_7, EC 2.4.1.17
   13-cis-retinoate + UDP-glucuronate -> 13-cis-retinoyl-glucuronide + UDP  (cytosol)
   Genes: UGT3A2

7434. MAR06679_EXP_8, EC 2.4.1.17
   13-cis-retinoate + UDP-glucuronate -> 13-cis-retinoyl-glucuronide + UDP  (cytosol)
   Genes: UGT2B7

7435. MAR06679_EXP_9, EC 2.4.1.17
   13-cis-retinoate + UDP-glucuronate -> 13-cis-retinoyl-glucuronide + UDP  (cytosol)
   Genes: UGT2A1

7436. MAR06681, EC 1.14.-.-
   13-cis-retinoate + H+ + NADPH + O2 -> 4-oxo-13-cis-retinoate + H2O + NADP+  (cytosol)
   Genes: CYP26B1

7437. MAR06687, EC 1.14.-.-
   13-cis-retinoate + H+ + NADPH + O2 -> 5,8-epoxy-13-cis-retinoate + H2O + NADP+  (cytosol)
   Genes: CYP26B1

7438. (reversible)
   13-cis-retinoate + 2 H+ + NADPH -> 13-cis-retinal + H2O + NADP+  (cytosol)

7439. MAR08710, EC 1.1.1.315
   13-cis-retinal + H+ + NADH -> 13-cis-retinol + NAD+  (cytosol)
   Genes: RDH5

7440. (reversible), EC 1.1.1.315
   13-cis-retinol + NAD+ -> 13-cis-retinal + H+ + NADH  (cytosol)
   Genes: RDH5

7441. MAR08706
   2 13-cis-retinoate + O2 -> 2 13-cis-oxo-retinoate  (cytosol)

7442. retinol: NADP+ oxidoreductase, EC 1.1.1.300
   NADP+ + retinol -> H+ + NADPH + retinal  (cytosol)
   Genes: RDH10

7443. retinol: NADP+ oxidoreductase, EC 1.1.1.300
   NADP+ + retinol -> H+ + NADPH + retinal  (cytosol)
   Genes: RDH12

7444. retinol: NADP+ oxidoreductase, EC 1.1.1.300
   NADP+ + retinol -> H+ + NADPH + retinal  (cytosol)
   Genes: DHRS3

7445. retinol:NAD+ oxidoreductase, EC 1.1.1.1, 1.1.1.105
   NAD+ + retinol -> H+ + NADH + retinal  (cytosol)
   Genes: HSD17B6

7446. retinol:NAD+ oxidoreductase, EC 1.1.1.1, 1.1.1.105
   NAD+ + retinol -> H+ + NADH + retinal  (cytosol)
   Genes: ADH4

7447. retinol:NAD+ oxidoreductase, EC 1.1.1.1, 1.1.1.105
   NAD+ + retinol -> H+ + NADH + retinal  (cytosol)
   Genes: ADH1C

7448. retinol:NAD+ oxidoreductase, EC 1.1.1.1, 1.1.1.105
   NAD+ + retinol -> H+ + NADH + retinal  (cytosol)
   Genes: RDH5

7449. retinol:NAD+ oxidoreductase, EC 1.1.1.1, 1.1.1.105
   NAD+ + retinol -> H+ + NADH + retinal  (cytosol)
   Genes: ADHFE1

7450. retinol:NAD+ oxidoreductase, EC 1.1.1.1, 1.1.1.105
   NAD+ + retinol -> H+ + NADH + retinal  (cytosol)
   Genes: SDR16C5

7451. retinol:NAD+ oxidoreductase, EC 1.1.1.1, 1.1.1.105
   NAD+ + retinol -> H+ + NADH + retinal  (cytosol)
   Genes: ADH6

7452. retinol:NAD+ oxidoreductase, EC 1.1.1.1, 1.1.1.105
   NAD+ + retinol -> H+ + NADH + retinal  (cytosol)
   Genes: ADH1A

7453. retinol:NAD+ oxidoreductase, EC 1.1.1.1, 1.1.1.105
   NAD+ + retinol -> H+ + NADH + retinal  (cytosol)
   Genes: ADH7

7454. retinol:NAD+ oxidoreductase, EC 1.1.1.1, 1.1.1.105
   NAD+ + retinol -> H+ + NADH + retinal  (cytosol)
   Genes: ADH1B

7455. retinol:NAD+ oxidoreductase, EC 1.1.1.1, 1.1.1.105
   NAD+ + retinol -> H+ + NADH + retinal  (cytosol)
   Genes: ADH5

7456. MAR06634, EC 1.14.-.-
   NADPH + O2 + retinol -> 4-oxoretinol + H+ + H2O + NADP+  (cytosol)
   Genes: CYP26A1

7457. MAR06641, EC 1.14.-.-
   H+ + NADPH + O2 + retinol -> 4-hydroxyvitamin A1 + H2O + NADP+  (cytosol)
   Genes: CYP26B1

7458. MAR06643_EXP_1
   retinol -> 9-cis-retinol  (cytosol)
   Genes: RBP2

7459. MAR06643_EXP_2
   retinol -> 9-cis-retinol  (cytosol)
   Genes: RBP1

7460. MAR06645_EXP_1
   retinol -> 13-cis-retinol  (cytosol)
   Genes: RBP2

7461. MAR06645_EXP_2
   retinol -> 13-cis-retinol  (cytosol)
   Genes: RBP1

7462. all-trans-Retinol 11-cis-trans-isomerase (reversible)
   retinol -> 11-cis-retinol  (cytosol)

7463. MAR20002, EC 1.1.1.105
   NAD+ + retinol -> H+ + NADH + retinal  (cytosol)
   Genes: ADH1B

7464. MAR20002, EC 1.1.1.105
   NAD+ + retinol -> H+ + NADH + retinal  (cytosol)
   Genes: ADH4

7465. MAR06636_EXP_11, EC 3.1.1.1, 3.1.1.3
   H2O + retinyl-ester -> H+ + retinol + fatty acid pool  (cytosol)
   Genes: CEL

7466. MAR06636_EXP_12, EC 3.1.1.1, 3.1.1.3
   H2O + retinyl-ester -> H+ + retinol + fatty acid pool  (cytosol)
   Genes: CES3

7467. MAR06636_EXP_13, EC 3.1.1.1, 3.1.1.3
   H2O + retinyl-ester -> H+ + retinol + fatty acid pool  (cytosol)
   Genes: CES2

7468. MAR06636_EXP_14, EC 3.1.1.1, 3.1.1.3
   H2O + retinyl-ester -> H+ + retinol + fatty acid pool  (cytosol)
   Genes: PNLIP

7469. MAR06636_EXP_15, EC 3.1.1.1, 3.1.1.3
   H2O + retinyl-ester -> H+ + retinol + fatty acid pool  (cytosol)
   Genes: PNPLA2

7470. MAR06636_EXP_16, EC 3.1.1.1, 3.1.1.3
   H2O + retinyl-ester -> H+ + retinol + fatty acid pool  (cytosol)
   Genes: LIPF

7471. MAR06636_EXP_17, EC 3.1.1.1, 3.1.1.3
   H2O + retinyl-ester -> H+ + retinol + fatty acid pool  (cytosol)
   Genes: PNLIPRP1

7472. MAR06636_EXP_18, EC 3.1.1.1, 3.1.1.3
   H2O + retinyl-ester -> H+ + retinol + fatty acid pool  (cytosol)
   Genes: CES1

7473. MAR06636_EXP_19, EC 3.1.1.1, 3.1.1.3
   H2O + retinyl-ester -> H+ + retinol + fatty acid pool  (cytosol)
   Genes: PNLIPRP3

7474. MAR06636_EXP_2, EC 3.1.1.1, 3.1.1.3
   H2O + retinyl-ester -> H+ + retinol + fatty acid pool  (cytosol)
   Genes: LIPE

7475. MAR06636_EXP_20, EC 3.1.1.1, 3.1.1.3
   H2O + retinyl-ester -> H+ + retinol + fatty acid pool  (cytosol)
   Genes: PNLIPRP2

7476. MAR06636_EXP_3, EC 3.1.1.1, 3.1.1.3
   H2O + retinyl-ester -> H+ + retinol + fatty acid pool  (cytosol)
   Genes: PNPLA3

7477. MAR06636_EXP_4, EC 3.1.1.1, 3.1.1.3
   H2O + retinyl-ester -> H+ + retinol + fatty acid pool  (cytosol)
   Genes: LIPG

7478. MAR06636_EXP_5, EC 3.1.1.1, 3.1.1.3
   H2O + retinyl-ester -> H+ + retinol + fatty acid pool  (cytosol)
   Genes: AADAC

7479. MAR06636_EXP_6, EC 3.1.1.1, 3.1.1.3
   H2O + retinyl-ester -> H+ + retinol + fatty acid pool  (cytosol)
   Genes: DAGLA

7480. MAR06636_EXP_7, EC 3.1.1.1, 3.1.1.3
   H2O + retinyl-ester -> H+ + retinol + fatty acid pool  (cytosol)
   Genes: RBP4

7481. MAR06636_EXP_8, EC 3.1.1.1, 3.1.1.3
   H2O + retinyl-ester -> H+ + retinol + fatty acid pool  (cytosol)
   Genes: CES5A

7482. MAR06636_EXP_9, EC 3.1.1.1, 3.1.1.3
   H2O + retinyl-ester -> H+ + retinol + fatty acid pool  (cytosol)
   Genes: DAGLB

7483. all-trans-retinyl ester acylhydrolase, 11-cis-retinol forming, EC 3.1.1.64
   H2O + retinyl-ester -> 11-cis-retinol + H+ + fatty acid pool  (cytosol)
   Genes: RPE65

7484. MAR06664, EC 1.14.-.-
   9-cis-retinoate + NADPH + O2 -> 4-oxo-9-cis-retinoate + H+ + H2O + NADP+  (cytosol)
   Genes: CYP26B1

7485. MAR06668_EXP_1, EC 2.4.1.17
   4-oxo-9-cis-retinoate + UDP-glucuronate -> 4-oxo-9-cis-retinoyl-beta-glucuronide + UDP  (cytosol)
   Genes: UGT2B10

7486. (reversible), EC 2.4.1.17
   4-oxo-9-cis-retinoyl-beta-glucuronide + UDP -> 4-oxo-9-cis-retinoate + UDP-glucuronate  (cytosol)
   Genes: UGT2B10

7487. MAR06668_EXP_10, EC 2.4.1.17
   4-oxo-9-cis-retinoate + UDP-glucuronate -> 4-oxo-9-cis-retinoyl-beta-glucuronide + UDP  (cytosol)
   Genes: UGT2B15

7488. (reversible), EC 2.4.1.17
   4-oxo-9-cis-retinoyl-beta-glucuronide + UDP -> 4-oxo-9-cis-retinoate + UDP-glucuronate  (cytosol)
   Genes: UGT2B15

7489. MAR06668_EXP_11, EC 2.4.1.17
   4-oxo-9-cis-retinoate + UDP-glucuronate -> 4-oxo-9-cis-retinoyl-beta-glucuronide + UDP  (cytosol)
   Genes: UGT2B17

7490. (reversible), EC 2.4.1.17
   4-oxo-9-cis-retinoyl-beta-glucuronide + UDP -> 4-oxo-9-cis-retinoate + UDP-glucuronate  (cytosol)
   Genes: UGT2B17

7491. MAR06668_EXP_12, EC 2.4.1.17
   4-oxo-9-cis-retinoate + UDP-glucuronate -> 4-oxo-9-cis-retinoyl-beta-glucuronide + UDP  (cytosol)
   Genes: UGT2B11

7492. (reversible), EC 2.4.1.17
   4-oxo-9-cis-retinoyl-beta-glucuronide + UDP -> 4-oxo-9-cis-retinoate + UDP-glucuronate  (cytosol)
   Genes: UGT2B11

7493. MAR06668_EXP_13, EC 2.4.1.17
   4-oxo-9-cis-retinoate + UDP-glucuronate -> 4-oxo-9-cis-retinoyl-beta-glucuronide + UDP  (cytosol)
   Genes: UGT1A9

7494. (reversible), EC 2.4.1.17
   4-oxo-9-cis-retinoyl-beta-glucuronide + UDP -> 4-oxo-9-cis-retinoate + UDP-glucuronate  (cytosol)
   Genes: UGT1A9

7495. MAR06668_EXP_14, EC 2.4.1.17
   4-oxo-9-cis-retinoate + UDP-glucuronate -> 4-oxo-9-cis-retinoyl-beta-glucuronide + UDP  (cytosol)
   Genes: UGT1A1

7496. (reversible), EC 2.4.1.17
   4-oxo-9-cis-retinoyl-beta-glucuronide + UDP -> 4-oxo-9-cis-retinoate + UDP-glucuronate  (cytosol)
   Genes: UGT1A1

7497. MAR06668_EXP_15, EC 2.4.1.17
   4-oxo-9-cis-retinoate + UDP-glucuronate -> 4-oxo-9-cis-retinoyl-beta-glucuronide + UDP  (cytosol)
   Genes: UGT1A8

7498. (reversible), EC 2.4.1.17
   4-oxo-9-cis-retinoyl-beta-glucuronide + UDP -> 4-oxo-9-cis-retinoate + UDP-glucuronate  (cytosol)
   Genes: UGT1A8

7499. MAR06668_EXP_16, EC 2.4.1.17
   4-oxo-9-cis-retinoate + UDP-glucuronate -> 4-oxo-9-cis-retinoyl-beta-glucuronide + UDP  (cytosol)
   Genes: UGT1A10

7500. (reversible), EC 2.4.1.17
   4-oxo-9-cis-retinoyl-beta-glucuronide + UDP -> 4-oxo-9-cis-retinoate + UDP-glucuronate  (cytosol)
   Genes: UGT1A10

7501. MAR06668_EXP_17, EC 2.4.1.17
   4-oxo-9-cis-retinoate + UDP-glucuronate -> 4-oxo-9-cis-retinoyl-beta-glucuronide + UDP  (cytosol)
   Genes: UGT1A7

7502. (reversible), EC 2.4.1.17
   4-oxo-9-cis-retinoyl-beta-glucuronide + UDP -> 4-oxo-9-cis-retinoate + UDP-glucuronate  (cytosol)
   Genes: UGT1A7

7503. MAR06668_EXP_18, EC 2.4.1.17
   4-oxo-9-cis-retinoate + UDP-glucuronate -> 4-oxo-9-cis-retinoyl-beta-glucuronide + UDP  (cytosol)
   Genes: UGT1A4

7504. (reversible), EC 2.4.1.17
   4-oxo-9-cis-retinoyl-beta-glucuronide + UDP -> 4-oxo-9-cis-retinoate + UDP-glucuronate  (cytosol)
   Genes: UGT1A4

7505. MAR06668_EXP_19, EC 2.4.1.17
   4-oxo-9-cis-retinoate + UDP-glucuronate -> 4-oxo-9-cis-retinoyl-beta-glucuronide + UDP  (cytosol)
   Genes: UGT1A3

7506. (reversible), EC 2.4.1.17
   4-oxo-9-cis-retinoyl-beta-glucuronide + UDP -> 4-oxo-9-cis-retinoate + UDP-glucuronate  (cytosol)
   Genes: UGT1A3

7507. MAR06668_EXP_2, EC 2.4.1.17
   4-oxo-9-cis-retinoate + UDP-glucuronate -> 4-oxo-9-cis-retinoyl-beta-glucuronide + UDP  (cytosol)
   Genes: UGT2A3

7508. (reversible), EC 2.4.1.17
   4-oxo-9-cis-retinoyl-beta-glucuronide + UDP -> 4-oxo-9-cis-retinoate + UDP-glucuronate  (cytosol)
   Genes: UGT2A3

7509. MAR06668_EXP_20, EC 2.4.1.17
   4-oxo-9-cis-retinoate + UDP-glucuronate -> 4-oxo-9-cis-retinoyl-beta-glucuronide + UDP  (cytosol)
   Genes: UGT1A5

7510. (reversible), EC 2.4.1.17
   4-oxo-9-cis-retinoyl-beta-glucuronide + UDP -> 4-oxo-9-cis-retinoate + UDP-glucuronate  (cytosol)
   Genes: UGT1A5

7511. MAR06668_EXP_3, EC 2.4.1.17
   4-oxo-9-cis-retinoate + UDP-glucuronate -> 4-oxo-9-cis-retinoyl-beta-glucuronide + UDP  (cytosol)
   Genes: UGT2B28

7512. (reversible), EC 2.4.1.17
   4-oxo-9-cis-retinoyl-beta-glucuronide + UDP -> 4-oxo-9-cis-retinoate + UDP-glucuronate  (cytosol)
   Genes: UGT2B28

7513. MAR06668_EXP_4, EC 2.4.1.17
   4-oxo-9-cis-retinoate + UDP-glucuronate -> 4-oxo-9-cis-retinoyl-beta-glucuronide + UDP  (cytosol)
   Genes: UGT3A1

7514. (reversible), EC 2.4.1.17
   4-oxo-9-cis-retinoyl-beta-glucuronide + UDP -> 4-oxo-9-cis-retinoate + UDP-glucuronate  (cytosol)
   Genes: UGT3A1

7515. MAR06668_EXP_5, EC 2.4.1.17
   4-oxo-9-cis-retinoate + UDP-glucuronate -> 4-oxo-9-cis-retinoyl-beta-glucuronide + UDP  (cytosol)
   Genes: UGT2B4

7516. (reversible), EC 2.4.1.17
   4-oxo-9-cis-retinoyl-beta-glucuronide + UDP -> 4-oxo-9-cis-retinoate + UDP-glucuronate  (cytosol)
   Genes: UGT2B4

7517. MAR06668_EXP_6, EC 2.4.1.17
   4-oxo-9-cis-retinoate + UDP-glucuronate -> 4-oxo-9-cis-retinoyl-beta-glucuronide + UDP  (cytosol)
   Genes: UGT1A6

7518. (reversible), EC 2.4.1.17
   4-oxo-9-cis-retinoyl-beta-glucuronide + UDP -> 4-oxo-9-cis-retinoate + UDP-glucuronate  (cytosol)
   Genes: UGT1A6

7519. MAR06668_EXP_7, EC 2.4.1.17
   4-oxo-9-cis-retinoate + UDP-glucuronate -> 4-oxo-9-cis-retinoyl-beta-glucuronide + UDP  (cytosol)
   Genes: UGT3A2